# Cardiolipin Biosynthesis CL(18:1(9Z)/18:2(9Z,12Z)/18:2(9Z,12Z)/22:5(4Z,7Z,10Z,13Z,16Z)) (SMP0029109, PW029986)

Organism: Homo sapiens
Category: Metabolic

## Description
Cardiolipin (CL) is an important component of the inner mitochondrial membrane where it constitutes about 20% of the total lipid composition. It is essential for the optimal function of numerous enzymes that are involved in mitochondrial energy metabolism. (Wikipedia) Cardiolipin biosynthesis occurs mainly in the mitochondria, but there also exists an alternative synthesis route for CDP-diacylglycerol that takes place in the endoplasmic reticulum. This second route may supplement this pathway. All membrane-localized enzymes are coloured dark green in the image. First, dihydroxyacetone phosphate (or glycerone phosphate) from glycolysis is used by the cytosolic enzyme glycerol-3-phosphate dehydrogenase [NAD(+)] to synthesize sn-glycerol 3-phosphate. Second, the mitochondrial outer membrane enzyme glycerol-3-phosphate acyltransferase esterifies an acyl-group to the sn-1 position of sn-glycerol 3-phosphate to form 1-acyl-sn-glycerol 3-phosphate (lysophosphatidic acid or LPA). Third, the enzyme 1-acyl-sn-glycerol-3-phosphate acyltransferase converts LPA into phosphatidic acid (PA or 1,2-diacyl-sn-glycerol 3-phosphate) by esterifying an acyl-group to the sn-2 position of the glycerol backbone. PA is then transferred to the inner mitochondrial membrane to continue cardiolipin synthesis. Fourth, magnesium-dependent phosphatidate cytidylyltransferase catalyzes the conversion of PA into CDP-diacylglycerol. Fifth, CDP-diacylglycerol--glycerol-3-phosphate 3-phosphatidyltransferase synthesizes phosphatidylglycerophosphate (PGP). Sixth, phosphatidylglycerophosphatase and protein-tyrosine phosphatase dephosphorylates PGP to form phosphatidylglycerol (PG). Last, cardiolipin synthase catalyzes the synthesis of cardiolipin by transferring a phosphatidyl group from a second CDP-diacylglycerol to PG. It requires a divalent metal cation cofactor.

## Proteins
Phosphatidate cytidylyltransferase 2 (CDS2, O95674); Cardiolipin synthase (CRLS1, Q9UJA2); CDP-diacylglycerol--glycerol-3-phosphate 3-phosphatidyltransferase, mitochondrial (PGS1, Q32NB8); Glycerol-3-phosphate acyltransferase 1, mitochondrial (GPAM, Q9HCL2); Glycerol-3-phosphate dehydrogenase [NAD(+)], cytoplasmic (GPD1, P21695); Phosphatidylglycerophosphatase and protein-tyrosine phosphatase 1 (PTPMT1, Q8WUK0); 1-acyl-sn-glycerol-3-phosphate acyltransferase epsilon (AGPAT5, Q9NUQ2)

## Metabolites
CDP-DG(18:1(9Z)/18:2(9Z,12Z)); CDP-DG(18:2(9Z,12Z)/22:5(4Z,7Z,10Z,13Z,16Z)); CL(18:1(9Z)/18:2(9Z,12Z)/18:2(9Z,12Z)/22:5(4Z,7Z,10Z,13Z,16Z)); Coenzyme A; Cytidine monophosphate; Cytidine triphosphate; Dihydroxyacetone phosphate; Glycerol 3-phosphate; Hydrogen Ion; LPA(18:1(9Z)/0:0); Linoleoyl-CoA; NAD; NADH; Oleoyl-CoA; PA(18:1(9Z)/18:2(9Z,12Z)); PG(18:1(9Z)/18:2(9Z,12Z)); PGP(18:1(9Z)/18:2(9Z,12Z)); Phosphate; Pyrophosphate; Water

## Reactions
1. NADH + Dihydroxyacetone phosphate + Hydrogen Ion => NAD + Glycerol 3-phosphate; catalysed by Glycerol-3-phosphate dehydrogenase [NAD(+)], cytoplasmic (GPD1)
2. Oleoyl-CoA + Glycerol 3-phosphate => Coenzyme A + LPA(18:1(9Z)/0:0); catalysed by Glycerol-3-phosphate acyltransferase 1, mitochondrial (GPAM)
3. Linoleoyl-CoA + LPA(18:1(9Z)/0:0) => Coenzyme A + PA(18:1(9Z)/18:2(9Z,12Z)); catalysed by 1-acyl-sn-glycerol-3-phosphate acyltransferase epsilon (AGPAT5)
4. Cytidine triphosphate + PA(18:1(9Z)/18:2(9Z,12Z)) => CDP-DG(18:1(9Z)/18:2(9Z,12Z)) + Pyrophosphate; catalysed by Phosphatidate cytidylyltransferase 2 (CDS2); EC 2.7.7.41
5. CDP-DG(18:1(9Z)/18:2(9Z,12Z)) + Glycerol 3-phosphate => Cytidine monophosphate + PGP(18:1(9Z)/18:2(9Z,12Z)); catalysed by CDP-diacylglycerol--glycerol-3-phosphate 3-phosphatidyltransferase, mitochondrial (PGS1); EC 2.7.8.5
6. Water + PGP(18:1(9Z)/18:2(9Z,12Z)) => PG(18:1(9Z)/18:2(9Z,12Z)) + Phosphate; catalysed by Phosphatidylglycerophosphatase and protein-tyrosine phosphatase 1 (PTPMT1)
7. PG(18:1(9Z)/18:2(9Z,12Z)) + CDP-DG(18:2(9Z,12Z)/22:5(4Z,7Z,10Z,13Z,16Z)) => CL(18:1(9Z)/18:2(9Z,12Z)/18:2(9Z,12Z)/22:5(4Z,7Z,10Z,13Z,16Z)) + Cytidine monophosphate; catalysed by Cardiolipin synthase (CRLS1)

## Linked pathways
Glycolysis via Dihydroxyacetone phosphate

## References
PMID 16678169, PMID 21173190, PMID 22409430, PMID 18238778, PMID 16460752, PMID 24549054, PMID 7772607, PMID 14702039, PMID 17974005